One subsystem of AGORA2 Campylobacter coli H9, a genome-scale metabolic model of Campylobacter coli H9, version 2.01: 27 reactions and 26 genes.

1. 4-amino-4-deoxychorismate synthase, EC 2.6.1.85
   chorismate + L-glutamine -> 4-amino-4-deoxychorismate + L-glutamate  (cytosol)
   Genes: CCO94_RS00360 or CCO94_RS06920 or CCO94_RS00365 or hisC [WP_002778170.1]

2. 4-aminobenzoate synthase, EC 4.1.3.38
   4-amino-4-deoxychorismate -> 4-Aminobenzoate + proton + Pyruvate  (cytosol)
   Genes: mltG [WP_002776077.1] or CCO94_RS00365

3. dihydropteroate synthase, EC 2.5.1.15
   2-Amino-4-hydroxy-6-hydroxymethyl-7,8-dihydropteridine + 4-Aminobenzoate -> Dihydropteroate + Water  (cytosol)
   Genes: (CCO94_RS03330 or WP_002798868.1) or aroA [WP_002776983.1]

4. dihydrofolate synthase, EC 6.3.2.12
   ATP + Dihydropteroate + L-glutamate -> ADP + 7,8-Dihydrofolate + proton + hydrogenphosphate  (cytosol)
   Genes: CCO94_RS04235 and CCO94_RS04235

5. dihydrofolate reductase, EC 1.5.1.3
   7,8-Dihydrofolate + Nicotinamide adenine dinucleotide phosphate <-> Folate + Nicotinamide adenine dinucleotide phosphate - reduced  (cytosol)
   Genes: CCO94_RS03330

6. Dihydrofolate Reductase, EC 1.5.1.3
   7,8-Dihydrofolate + proton + Nicotinamide adenine dinucleotide phosphate - reduced <-> Nicotinamide adenine dinucleotide phosphate + 5,6,7,8-Tetrahydrofolate  (cytosol)
   Genes: CCO94_RS03330

7. 5-Formyltetrahydrofolate:L-glutamate N-formiminotransferase
   5-formyltetrahydrofolate(2-) + L-glutamate <-> proton + N-Formyl-L-glutamate + 5,6,7,8-Tetrahydrofolate  (cytosol)
   Genes: fmt [WP_002779405.1] or CCO94_RS00615

8. TetrahydrofolateL-glutamate gamma-ligase (ADP-forming), EC 6.3.2.17
   ATP + L-glutamate + 5,6,7,8-Tetrahydrofolate -> ADP + proton + hydrogenphosphate + Tetrahydrofolyl-[Glu](2)  (cytosol)
   Genes: CCO94_RS04235 and CCO94_RS04235

9. Glutamate formiminotransferase (EC 2.1.2.5) @ Glutamate formyltransferase
   5-Formiminotetrahydrofolate + L-glutamate <-> N-Formimidoyl-L-glutamate + proton + 5,6,7,8-Tetrahydrofolate  (cytosol)
   Genes: fmt [WP_002779405.1] or CCO94_RS00615

10. Glycine Cleavage System, EC 2.1.2.10
   Glycine + Nicotinamide adenine dinucleotide + 5,6,7,8-Tetrahydrofolate -> Carbon dioxide + 5,10-Methylenetetrahydrofolate + Nicotinamide adenine dinucleotide - reduced + Ammonium  (cytosol)
   Genes: WP_002845165.1 or CCO94_RS02510

11. methylenetetrahydrofolate reductase NADPH2, EC 1.5.1.20
   5-Methyltetrahydrofolate + Nicotinamide adenine dinucleotide phosphate <-> 2 proton + 5,10-Methylenetetrahydrofolate + Nicotinamide adenine dinucleotide phosphate - reduced  (cytosol)
   Genes: CCO94_RS02060

12. Methylenetetrahydrofolate Dehydrogenase (NADP), EC 1.5.1.5
   5,10-Methylenetetrahydrofolate + Nicotinamide adenine dinucleotide phosphate <-> 5,10-Methenyltetrahydrofolate + Nicotinamide adenine dinucleotide phosphate - reduced  (cytosol)
   Genes: CCO94_RS01835 and CCO94_RS01835

13. aminomethyltransferase
   5-formyltetrahydrofolate(2-) + proton <-> Water + 5,10-Methenyltetrahydrofolate  (cytosol)
   Genes: WP_002845165.1 or CCO94_RS02510

14. Methenyltetrahydrofolate Cyclohydrolase, EC 3.5.4.9
   Water + 5,10-Methenyltetrahydrofolate <-> 10-Formyltetrahydrofolate + proton  (cytosol)
   Genes: CCO94_RS01835 and CCO94_RS01835

15. Folylpolyglutamate Synthetase (10Fthf), EC 6.3.2.17
   10-Formyltetrahydrofolate + ATP + 4 L-glutamate -> 10-formyltetrahydrofolate-[Glu](5) + ADP + 3 Water + proton + hydrogenphosphate  (cytosol)
   Genes: CCO94_RS04235 and CCO94_RS04235

16. formyltetrahydrofolate deformylase, EC 3.5.1.10
   10-Formyltetrahydrofolate + Water -> Formate + proton + 5,6,7,8-Tetrahydrofolate  (cytosol)
   Genes: CCO94_RS03710 or purU [WP_002776691.1]

17. Formate:dihydrofolate ligase (ADP-forming)
   ATP + 7,8-Dihydrofolate + Formate <-> 10-Formyldihydrofolate + ADP + hydrogenphosphate  (cytosol)
   Genes: queC [WP_002779268.1]

18. rxn03005
   N2-Formyl-N1-(5-phospho-D-ribosyl)glycinamide + 2 proton + 5,6,7,8-Tetrahydrofolate <-> N1-(5-Phospho-D-ribosyl)glycinamide + Water + 5,10-Methenyltetrahydrofolate  (cytosol)
   Genes: CCO94_RS02510 or WP_002845165.1

19. dihydropteroate synthase, EC 2.5.1.15
   2-Amino-4-hydroxy-6-hydroxymethyl-7,8-dihydropteridine diphosphate + 4-Aminobenzoate -> Dihydropteroate + Diphosphate  (cytosol)
   Genes: (CCO94_RS03330 or WP_002798868.1) or aroA [WP_002776983.1]

20. alkaline phosphatase (Dihydroneopterin), EC 3.1.3.1
   7,8-dihydroneopterin 3-triphosphate(4-) + 3 Water -> Dihydroneopterin + 2 proton + 3 hydrogenphosphate  (cytosol)

21. dihydroneopterin aldolase, EC 4.1.2.25
   Dihydroneopterin -> 2-Amino-4-hydroxy-6-hydroxymethyl-7,8-dihydropteridine + glycolaldehyde  (cytosol)
   Genes: FOC43_RS05680 [WP_002780678.1] or CCO94_RS06870 or dba [WP_002779270.1] or dsbI [WP_002785429.1]

22. 2-amino-4-hydroxy-6-hydroxymethyldihydropteridine diphosphokinase, EC 2.7.6.3
   2-Amino-4-hydroxy-6-hydroxymethyl-7,8-dihydropteridine + ATP -> 2-Amino-4-hydroxy-6-hydroxymethyl-7,8-dihydropteridine diphosphate + AMP + proton  (cytosol)
   Genes: CCO94_RS04575

23. 5-Formethyltetrahydrofolate Cyclo-Ligase, EC 6.3.3.2
   5-formyltetrahydrofolate(2-) + ATP -> ADP + 5,10-Methenyltetrahydrofolate + hydrogenphosphate  (cytosol)
   Genes: CCO94_RS02110 or FOC43_RS01605 [WP_002777380.1]

24. GTP 7, 8-8, 9-Dihydrolase, EC 3.5.4.16
   GTP + Water -> Formamidopyrimidine nucleoside triphosphate  (cytosol)
   Genes: CCO94_RS02475

25. Formamidopyrimidine Nucleoside Triphosphate 7, 8-8, 9-Dihydrolase, EC 3.5.4.16
   Formamidopyrimidine nucleoside triphosphate + Water -> 2,5-Diaminopyrimidine nucleoside triphosphate + Formate + proton  (cytosol)
   Genes: CCO94_RS02475

26. GTP 7, 8-8, 9-Dihydrolase, EC 3.5.4.16
   2,5-Diaminopyrimidine nucleoside triphosphate -> 2,5-Diamino-6-(5-triphosphoryl-3,4-trihydroxy-2-oxopentyl)- amino-4-oxopyrimidine  (cytosol)
   Genes: CCO94_RS02475

27. 2-Amino-4-Hydroxy-6- (Erythro-1, 2, 3-Trihydroxypropyl) Dihydropteridine Triphosphate 7, 8-8, 9-Dihydrolase, EC 3.5.4.16
   7,8-dihydroneopterin 3-triphosphate(4-) + Water -> 2,5-Diamino-6-(5-triphosphoryl-3,4-trihydroxy-2-oxopentyl)- amino-4-oxopyrimidine  (cytosol)
   Genes: CCO94_RS02475

Subsystem: Folate metabolism